A KEGG organism pathway
Organism: Wigglesworthia glossinidia endosymbiont of Glossina brevipalpis (Prokaryotes > Bacteria > Enterobacteria > Wigglesworthia)
The steps and any description are KEGG's general ones. This genome's genes are matched to them by orthology.

[Reaction sequence 1 (genes listed for only part of it)]
(1) Formaldehyde => Glycerone. Reaction R01440. No gene is listed for this step.
(2) Glycerone => Glycerone phosphate. Reaction R01011. No gene is listed for this step.
(3) Glycerone phosphate <=> D-Fructose 1,6-bisphosphate. D-Fructose 1,6-bisphosphate <=> Glycerone phosphate + D-Glyceraldehyde 3-phosphate (R01068, EC 4.1.2.13). Catalysed by fructose-bisphosphate aldolase, class II: fba.
(4) D-Fructose 1,6-bisphosphate => D-Fructose 6-phosphate. D-Fructose 1,6-bisphosphate + H2O <=> D-Fructose 6-phosphate + Orthophosphate (R00762, EC 3.1.3.11). Catalysed by fructose-1,6-bisphosphatase I: fbp.

[Further reactions]
  Glycine => L-Serine. 5,10-Methylenetetrahydrofolate + Glycine + H2O <=> Tetrahydrofolate + L-Serine (R00945, EC 2.1.2.1). Catalysed by glycine hydroxymethyltransferase: glyA.
  2-Phospho-D-glycerate <=> Phosphoenolpyruvate. 2-Phospho-D-glycerate <=> Phosphoenolpyruvate + H2O (R00658, EC 4.2.1.11). Catalysed by enolase 1/2/3: eno.
  Acetate <=> Acetyl phosphate. ATP + Acetate <=> ADP + Acetyl phosphate (R00315, EC 2.7.2.1). Catalysed by acetate kinase: ackA.
  Acetyl phosphate <=> Acetyl-CoA. Acetyl-CoA + Orthophosphate <=> CoA + Acetyl phosphate (R00230, EC 2.3.1.8). Catalysed by phosphate acetyltransferase: pta.
  3-Phosphonooxypyruvate => O-Phospho-L-serine. O-Phospho-L-serine + 2-Oxoglutarate <=> 3-Phosphonooxypyruvate + L-Glutamate (R04173, EC 2.6.1.52). Catalysed by phosphoserine aminotransferase: serC.
  L-Serine => 5,10-Methylenetetrahydromethanopterin. L-Serine + 5,6,7,8-Tetrahydromethanopterin <=> 5,10-Methylenetetrahydromethanopterin + Glycine + H2O (R09099, EC 2.1.2.1). Catalysed by glycine hydroxymethyltransferase: glyA.
  2-Phospho-D-glycerate <=> 3-Phospho-D-glycerate (R01518, EC 5.4.2.11). Catalysed by 2,3-bisphosphoglycerate-dependent phosphoglycerate mutase: gpmA.

The pathway described above: Methane metabolism - Wigglesworthia glossinidia endosymbiont of Glossina brevipalpis
KEGG pathway wbr00680
Class: Metabolism > Energy metabolism
